# Cardiolipin Biosynthesis CL(22:6(4Z,7Z,10Z,13Z,16Z,19Z)/16:1(9Z)/22:5(4Z,7Z,10Z,13Z,16Z)/18:2(9Z,12Z)) (SMP0690429)

Organism: Rattus norvegicus
Category: Metabolite Pathway / Metabolic

## Summary
Cardiolipin (CL) is an important component of the inner mitochondrial membrane where it constitutes about 20% of the total lipid composition. It is essential for the optimal function of numerous enzymes that are involved in mitochondrial energy metabolism (Wikipedia). Cardiolipin biosynthesis occurs mainly in the mitochondria, but there also exists an alternative synthesis route for CDP-diacylglycerol that takes place in the endoplasmic reticulum. This second route may supplement this pathway. All membrane-localized enzymes are coloured dark green in the image. First, dihydroxyacetone phosphate (or glycerone phosphate) from glycolysis is used by the cytosolic enzyme glycerol-3-phosphate dehydrogenase [NAD(+)] to synthesize sn-glycerol 3-phosphate. Second, the mitochondrial outer membrane enzyme glycerol-3-phosphate acyltransferase esterifies an acyl-group to the sn-1 position of sn-glycerol 3-phosphate to form 1-acyl-sn-glycerol 3-phosphate (lysophosphatidic acid or LPA). Third, the enzyme 1-acyl-sn-glycerol-3-phosphate acyltransferase converts LPA into phosphatidic acid (PA or 1,2-diacyl-sn-glycerol 3-phosphate) by esterifying an acyl-group to the sn-2 position of the glycerol backbone. PA is then transferred to the inner mitochondrial membrane to continue cardiolipin synthesis. Fourth, magnesium-dependent phosphatidate cytidylyltransferase catalyzes the conversion of PA into CDP-diacylglycerol. Fifth, CDP-diacylglycerol--glycerol-3-phosphate 3-phosphatidyltransferase synthesizes phosphatidylglycerophosphate (PGP). Sixth, phosphatidylglycerophosphatase and protein-tyrosine phosphatase dephosphorylates PGP to form phosphatidylglycerol (PG). Last, cardiolipin synthase catalyzes the synthesis of cardiolipin by transferring a phosphatidyl group from a second CDP-diacylglycerol to PG. It requires a divalent metal cation cofactor.

## References
PMID 15057822, PMID 22673903, PMID 15489334, PMID 15632090